AGORA2 Pseudomonas putida NBRC 14164: Ubiquinone and other terpenoid-quinone biosynthesis
Organism: Pseudomonas putida NBRC 14164
22 reactions and 8 genes.
Reactions are grouped by the subsystem they have in other AGORA2 strains.

- 2-Octaprenyl-3-methyl-6-methoxy-1,4-benzoquinone + NADPH + O2 → H2O + NADP+ + 2-Octaprenyl-3-methyl-5-hydroxy-6-methoxy-1,4-benzoquinone in the cytoplasm. oxidoreductase (EC 1.14.13.-), encoded by PP4_RS26550. MetaNetX MNXR60025.
- S-Adenosyl-L-methionine + 2-Octaprenyl-3-methyl-5-hydroxy-6-methoxy-1,4-benzoquinone ⇌ S-Adenosyl-L-homocysteine + Ubiquinone-8 in the cytoplasm. 3-demethylubiquinone-9 3-o-methyltransferase (EC 2.1.1.64), encoded by ubiG [PP4_RS20185]. MetaNetX MNXR85363.
- S-Adenosyl-L-homocysteine + H+ + Menaquinone 7 → 2-Demethylmenaquinone 7 + S-Adenosyl-L-methionine in the cytoplasm. S-adenosylmethione:2-demthylmenaquinone methyltransferase (menaquinone 7), reversed (EC 2.1.1.163), no gene assigned. MetaNetX MNXR81103.
- 2-Demethylmenaquinone 7 + CO2 + NADH + Diphosphate → 1,4-Dihydroxy-2-naphthoate + all-trans-Heptaprenyl diphosphate + NAD+ in the cytoplasm. 1,4-dihydroxy-2-naphthoate polyprenyltransferase (EC 2.5.1.74), no gene assigned. MetaNetX MNXR79883.
- 1,4-Dihydroxy-2-naphthoate + H+ + all-trans-Octaprenyl diphosphate → 2-Demethylmenaquinol 8 + CO2 + Diphosphate in the cytoplasm. 1,4-dihydroxy-2-naphthoate octaprenyltransferase (EC 2.5.1.74), no gene assigned. MetaNetX MNXR55224.
- 2-Demethylmenaquinol 8 + S-Adenosyl-L-methionine → S-Adenosyl-L-homocysteine + H+ + Menaquinol 8 in the cytoplasm. S-adenosylmethione:2-demthylmenaquinole methyltransferase (menaquinone 8) (EC 2.1.1.163), no gene assigned. MetaNetX MNXR710.
- 2-Octaprenyl-3-methyl-5-hydroxy-6-methoxy-1,4-benzoquinol + S-Adenosyl-L-methionine → S-Adenosyl-L-homocysteine + H+ + Ubiquinol-8 in the cytoplasm. 3-Dimethylubiquinonol 3-methyltransferase (EC 2.1.1.64), no gene assigned. MetaNetX MNXR1632.
- 2-Octaprenyl-6-hydroxyphenol + S-Adenosyl-L-methionine → 2-Octaprenyl-6-methoxyphenol + S-Adenosyl-L-homocysteine + H+ in the cytoplasm. 2-octaprenyl-6-hydroxyphenol methylase (EC 2.1.1.222, 2.1.1.64), encoded by ubiG [PP4_RS20185]. MetaNetX MNXR3953.
- 2-Octaprenyl-6-methoxyphenol + O2 → 2-Octaprenyl-6-methoxy-1,4-benzoquinone + H2O in the cytoplasm. 2-octaprenyl-6-methoxyphenol hydroxylase (EC 1.14.13.-), encoded by ubiH [PP4_RS26560]. MetaNetX MNXR80794.
- 2-Octaprenyl-6-methoxyphenol + 2 ATP + 3 H2O + NAD+ → 2-Octaprenyl-6-methoxy-1,4-benzoquinol + 2 ADP + 3 H+ + NADH + 2 phosphate in the cytoplasm. 2-octaprenyl-6-methoxyphenol hydroxylase (anaerobic) (EC 1.14.13.-), no gene assigned.
- 2-Octaprenyl-6-methoxy-1,4-benzoquinol + S-Adenosyl-L-methionine → 2-Octaprenyl-3-methyl-6-methoxy- 1,4-benzoquinol + S-Adenosyl-L-homocysteine + H+ in the cytoplasm. 2-Octaprenyl-6-methoxy-benzoquinol methylase (EC 2.1.1.201), no gene assigned. MetaNetX MNXR69584.
- 2-Octaprenyl-3-methyl-6-methoxy- 1,4-benzoquinol + 2 ATP + 3 H2O + NAD+ → 2-Octaprenyl-3-methyl-5-hydroxy-6-methoxy-1,4-benzoquinol + 2 ADP + 3 H+ + NADH + 2 phosphate in the cytoplasm. 2-Octaprenyl-3-methyl-6-methoxy-1,4-benzoquinol hydroxylase (anaerobic) (EC 1.14.13.-), no gene assigned. MetaNetX MNXR69587.
- chorismate → 4-hydroxybenzoate + Pyruvate in the cytoplasm. Chorismate pyruvate lyase (EC 4.1.3.40), encoded by PP4_RS27085. MetaNetX MNXR1161.
- 4-hydroxybenzoate + all-trans-Octaprenyl diphosphate → 3-Octaprenyl-4-hydroxybenzoate + Diphosphate in the cytoplasm. Hydroxybenzoate octaprenyltransferase (EC 2.5.1.39), encoded by ubiA [PP4_RS27090]. MetaNetX MNXR55621.
- 3-Octaprenyl-4-hydroxybenzoate + H+ → 2-Octaprenylphenol + CO2 in the cytoplasm. Octaprenyl-hydroxybenzoate decarboxylase (EC 4.1.1.-), encoded by ubiD [PP4_RS26630] or ubiX [PP4_RS03175]. MetaNetX MNXR3978.
- 2-Octaprenylphenol + H+ + NADPH + O2 → 2-Octaprenyl-6-hydroxyphenol + H2O + NADP+ in the cytoplasm. R04987 (EC 1.14.13.-), encoded by ubiB [PP4_RS25605]. MetaNetX MNXR15867.
- 2-Octaprenylphenol + 2 ATP + 3 H2O + NAD+ → 2-Octaprenyl-6-hydroxyphenol + 2 ADP + 3 H+ + NADH + 2 phosphate in the cytoplasm. 2-Octaprenylphenol hydroxylase (anaerobic), no gene assigned. MetaNetX MNXR3981.
- 2-Oxoglutarate + H+ + Isochorismate ⇌ 2-Succinyl-6-hydroxy-2,4-cyclohexadiene-1-carboxylate + CO2 + Pyruvate in the cytoplasm. 2 succinyl 6 hydroxy 2 4 cyclohexadiene 1 carboxylate synthase (EC 4.2.99.20, 2.2.1.9), no gene assigned. MetaNetX MNXR27537.
- 2-Succinyl-6-hydroxy-2,4-cyclohexadiene-1-carboxylate → H2O + o-Succinylbenzoate in the cytoplasm. O-succinylbenzoate-CoA synthase (EC 4.2.1.-), no gene assigned. MetaNetX MNXR4945.
- ATP + CoA + o-Succinylbenzoate → AMP + Diphosphate + O-Succinylbenzoyl-CoA in the cytoplasm. o-succinylbenzoate-CoA ligase (EC 6.2.1.26), no gene assigned. MetaNetX MNXR4944.
- O-Succinylbenzoyl-CoA → CoA + 1,4-Dihydroxy-2-naphthoate in the cytoplasm. naphthoate synthase (EC 4.1.3.36), no gene assigned. MetaNetX MNXR3857.
- chorismate ⇌ Isochorismate in the cytoplasm. isochorismate synthase (EC 5.4.99.6), no gene assigned. MetaNetX MNXR3070.

Genes: PP4_RS26550, ubiH, PP4_RS27085, ubiG, ubiA, ubiB, ubiD, ubiX